CoA synthesis in Aeromonas media WS
Subsystem of AGORA 1.03 Aeromonas media WS, a genome-scale metabolic model of Aeromonas media WS. It holds 13 reactions and 10 genes.

- ATP + pantetheine ⇌ ADP + proton + Pantetheine 4-phosphate in the cytosol. ATP:Pantothenate 4-Phosphotransferase, encoded by g.239700.CDS.2920.
- ATP + proton + Pantetheine 4-phosphate → Dephospho-CoA + Diphosphate in the cytosol. Phosphopantetheine Adenylyltransferase (Ec 2.7.7.3), encoded by g.239700.CDS.1283.
- ATP + Dephospho-CoA → ADP + Coenzyme A + proton in the cytosol. Dephospho Coenzyme A Kinase (EC 2.7.1.24), encoded by g.239700.CDS.2689.
- 2-Dehydropantoate ⇌ 3-methyl-2-oxobutanoate + formaldehyde in the cytosol. 2 dehydropantoate formaldehyde lyase 3 methyl 2 oxobutanoate forming, encoded by g.239700.CDS.1958.
- 3-methyl-2-oxobutanoate + Water + 5,10-Methylenetetrahydrofolate → 2-Dehydropantoate + 5,6,7,8-Tetrahydrofolate in the cytosol. 3-methyl-2-oxobutanoate hydroxymethyltransferase (EC 2.1.2.11), encoded by g.239700.CDS.2351 or g.239700.CDS.1958.
- 2-Dehydropantoate + proton + Nicotinamide adenine dinucleotide phosphate - reduced ⇌ Nicotinamide adenine dinucleotide phosphate + (R)-Pantoate in the cytosol. 2 dehydropantoate 2 reductase, encoded by g.239700.CDS.1579 or g.239700.CDS.400 or g.239700.CDS.400.
- beta-alanine + ATP + (R)-Pantoate → AMP + proton + (R)-Pantothenate + Diphosphate in the cytosol. pantothenate synthase (EC 6.3.2.1), encoded by g.239700.CDS.2863.
- ATP + (R)-Pantothenate → D-4-Phosphopantothenate + ADP + proton in the cytosol. Pantothenate Kinase (EC 2.7.1.33), encoded by g.239700.CDS.2920 or g.239700.CDS.2920.
- D-4-Phosphopantothenate + ATP + L-cysteine → N-((R)-4-Phosphopantothenoyl)-L-cysteine + AMP + proton + Diphosphate in the cytosol. Phosphopantothenate-Cysteine Ligase (EC 6.3.2, 6.3.2.5), encoded by g.239700.CDS.1277.
- N-((R)-4-Phosphopantothenoyl)-L-cysteine + proton → carbon dioxide + Pantetheine 4-phosphate in the cytosol. Phosphopantothenoylcysteine Decarboxylase (EC 4.1.1.36), encoded by g.239700.CDS.1277 and g.239700.CDS.1277.
- D-4-Phosphopantothenate + CTP + L-cysteine → N-((R)-4-Phosphopantothenoyl)-L-cysteine + CMP + proton + Diphosphate in the cytosol. (R)-4-Phosphopantothenate:L-Cysteine Ligase Ec:6.3.2.5, encoded by g.239700.CDS.1277.
- apoprotein + Coenzyme A → acyl carrier protein + proton + adenosine 3,5-bismonophosphate(4-) in the cytosol. acyl-carrier protein synthase (EC 2.7.8.7), no gene assigned.
- acyl carrier protein + Water → apoprotein + proton + Pantetheine 4-phosphate in the cytosol. [acyl-carrier-protein] phosphodiesterase (EC 3.1.4.14), encoded by g.239700.CDS.1551.

Genes: g.239700.CDS.1958, g.239700.CDS.1551, g.239700.CDS.2689, g.239700.CDS.1579, g.239700.CDS.400, g.239700.CDS.2351, g.239700.CDS.2863, g.239700.CDS.2920, g.239700.CDS.1277, g.239700.CDS.1283